# Carbon metabolism - Listeria monocytogenes L312 (serotype 4b)
KEGG pathway lmol01200
Organism: Listeria monocytogenes L312 (serotype 4b) (Prokaryotes > Bacteria > Bacilli > Listeria)
Derived from the reference map by orthology, which does not show that the pathway is active here.
Class: Pathway map

Pentose phosphate pathway (Pentose phosphate cycle) (module M00004, complete in this genome)
(1) beta-D-Glucose 6-phosphate => D-Glucono-1,5-lactone 6-phosphate. beta-D-Glucose 6-phosphate + NADP+ <=> D-Glucono-1,5-lactone 6-phosphate + NADPH + H+ (R02736, EC 1.1.1.363, 1.1.1.49). Catalysed by glucose-6-phosphate 1-dehydrogenase: zwf (LMOL312_1981). Alternatively: beta-D-Glucose 6-phosphate + NAD+ <=> D-Glucono-1,5-lactone 6-phosphate + NADH + H+ (R10907, EC 1.1.1.363). Catalysed by glucose-6-phosphate 1-dehydrogenase: zwf.
(2) D-Glucono-1,5-lactone 6-phosphate => 6-Phospho-D-gluconate. D-Glucono-1,5-lactone 6-phosphate + H2O <=> 6-Phospho-D-gluconate (R02035, EC 3.1.1.31). Catalysed by 6-phosphogluconolactonase: LMOL312_0566.
(3) 6-Phospho-D-gluconate => D-Ribulose 5-phosphate. 6-Phospho-D-gluconate + NADP+ <=> D-Ribulose 5-phosphate + CO2 + NADPH + H+ (R01528, EC 1.1.1.44). Catalysed by 6-phosphogluconate dehydrogenase: gnd (LMOL312_1373). Alternatively: 6-Phospho-D-gluconate + NAD+ <=> D-Ribulose 5-phosphate + CO2 + NADH + H+ (R10221, EC 1.1.1.343). Catalysed by 6-phosphogluconate dehydrogenase: gnd.
(4) D-Ribulose 5-phosphate <=> D-Xylulose 5-phosphate (R01529, EC 5.1.3.1). Catalysed by ribulose-phosphate 3-epimerase: LMOL312_0503, rpe-1 (LMOL312_0509), rpe-2 (LMOL312_1827), rpe-3 (LMOL312_2625), LMOL312_2627.
(5) From the product of step 3: D-Ribulose 5-phosphate <=> D-Ribose 5-phosphate. D-Ribose 5-phosphate <=> D-Ribulose 5-phosphate (R01056, EC 5.3.1.6). Catalysed by ribose 5-phosphate isomerase A: rpiA (LMOL312_0976); ribose 5-phosphate isomerase B: rpiB-1 (LMOL312_0343), rpiB-2 (LMOL312_0502), rpiB-3 (LMOL312_2628), rpiB-4 (LMOL312_2640).
(6) D-Ribose 5-phosphate + D-Xylulose 5-phosphate <=> Sedoheptulose 7-phosphate + D-Glyceraldehyde 3-phosphate. Sedoheptulose 7-phosphate + D-Glyceraldehyde 3-phosphate <=> D-Ribose 5-phosphate + D-Xylulose 5-phosphate (R01641, EC 2.2.1.1). Catalysed by transketolase: tkt-1 (LMOL312_0340), LMOL312_1033, LMOL312_1034, tkt-2 (LMOL312_1302), tkt-3 (LMOL312_2626).
(7) Sedoheptulose 7-phosphate + D-Glyceraldehyde 3-phosphate <=> D-Erythrose 4-phosphate + D-Fructose 6-phosphate (R08575, EC 2.2.1.2). Catalysed by transaldolase: talC-1 (LMOL312_0341), talC-2 (LMOL312_2710).
(8) D-Erythrose 4-phosphate + D-Xylulose 5-phosphate <=> D-Fructose 6-phosphate + D-Glyceraldehyde 3-phosphate. D-Fructose 6-phosphate + D-Glyceraldehyde 3-phosphate <=> D-Erythrose 4-phosphate + D-Xylulose 5-phosphate (R01067, EC 2.2.1.1). Catalysed by transketolase: tkt-1, LMOL312_1033, LMOL312_1034, tkt-2, tkt-3.
(9) D-Fructose 6-phosphate <=> alpha-D-Glucose 6-phosphate. alpha-D-Glucose 6-phosphate <=> D-Fructose 6-phosphate (R13199, EC 5.3.1.9). Catalysed by glucose-6-phosphate isomerase: pgi (LMOL312_2328).
(10) alpha-D-Glucose 6-phosphate <=> beta-D-Glucose 6-phosphate (R02739, EC 5.3.1.9). Catalysed by glucose-6-phosphate isomerase: pgi.

Glycolysis (Embden-Meyerhof pathway), glucose => pyruvate (module M00001, complete in this genome)
(1) alpha-D-Glucose => alpha-D-Glucose 6-phosphate. ATP + alpha-D-Glucose <=> ADP + alpha-D-Glucose 6-phosphate (R01786, EC 2.7.1.2). Catalysed by glucokinase: glcK (LMOL312_1335).
(2) alpha-D-Glucose 6-phosphate <=> D-Fructose 6-phosphate. Reaction R13199 (pgi), as in step 9 of module M00004.
(3) D-Fructose 6-phosphate => D-Fructose 1,6-bisphosphate. ATP + D-Fructose 6-phosphate <=> ADP + D-Fructose 1,6-bisphosphate (R00756, EC 2.7.1.11). Catalysed by 6-phosphofructokinase 1: pfk (LMOL312_1571).
(4) D-Fructose 1,6-bisphosphate <=> Glycerone phosphate + D-Glyceraldehyde 3-phosphate (R01068, EC 4.1.2.13). Catalysed by fructose-bisphosphate aldolase, class II: LMOL312_0358, LMOL312_2150, LMOL312_2151.
(5) Glycerone phosphate <=> D-Glyceraldehyde 3-phosphate. D-Glyceraldehyde 3-phosphate <=> Glycerone phosphate (R01015, EC 5.3.1.1). Catalysed by triosephosphate isomerase (TIM): tpiA-1 (LMOL312_0344), tpi (LMOL312_2417).
(6) D-Glyceraldehyde 3-phosphate <=> 3-Phospho-D-glyceroyl phosphate. D-Glyceraldehyde 3-phosphate + Orthophosphate + NAD+ <=> 3-Phospho-D-glyceroyl phosphate + NADH + H+ (R01061, EC 1.2.1.12). Catalysed by glyceraldehyde 3-phosphate dehydrogenase (phosphorylating): gap (LMOL312_2419).
(7) 3-Phospho-D-glyceroyl phosphate <=> 3-Phospho-D-glycerate. ATP + 3-Phospho-D-glycerate <=> ADP + 3-Phospho-D-glyceroyl phosphate (R01512, EC 2.7.2.3). Catalysed by phosphoglycerate kinase: pgk (LMOL312_2418).
(8) 3-Phospho-D-glycerate <=> 2-Phospho-D-glycerate. 2-Phospho-D-glycerate <=> 3-Phospho-D-glycerate (R01518, EC 5.4.2.11, 5.4.2.12). Catalysed by 2,3-bisphosphoglycerate-dependent phosphoglycerate mutase: gpm (LMOL312_2224); 2,3-bisphosphoglycerate-independent phosphoglycerate mutase: pgm (LMOL312_2416).
(9) 2-Phospho-D-glycerate <=> Phosphoenolpyruvate. 2-Phospho-D-glycerate <=> Phosphoenolpyruvate + H2O (R00658, EC 4.2.1.11). Catalysed by enolase 1/2/3: eno (LMOL312_2415).
(10) Phosphoenolpyruvate => Pyruvate. ATP + Pyruvate <=> ADP + Phosphoenolpyruvate (R00200, EC 2.7.1.40). Catalysed by pyruvate kinase: pyk (LMOL312_1570).

Glycine cleavage system (module M00621, complete in this genome)
(1) Glycine + Lipoylprotein <=> [Protein]-S8-aminomethyldihydrolipoyllysine + CO2 (R03425, EC 1.4.4.2). Catalysed by glycine cleavage system P protein (glycine dehydrogenase) subunit 1: gcvP1 (LMOL312_1345); glycine cleavage system P protein (glycine dehydrogenase) subunit 2: gcvP2 (LMOL312_1346).
(2) [Protein]-S8-aminomethyldihydrolipoyllysine + Tetrahydrofolate <=> Dihydrolipoylprotein + 5,10-Methylenetetrahydrofolate + Ammonia (R04125, EC 2.1.2.10). Catalysed by glycine cleavage system T protein (aminomethyltransferase): gcvT (LMOL312_1344).
(3) Dihydrolipoylprotein => Lipoylprotein. Dihydrolipoylprotein + NAD+ <=> Lipoylprotein + NADH + H+ (R03815, EC 1.8.1.4). Catalysed by dihydrolipoyl dehydrogenase: pdhD (LMOL312_1056), LMOL312_1367.
(4) From the substrate of step 2: Glycine + Tetrahydrofolate => Ammonia + 5,10-Methylenetetrahydrofolate. Glycine + Tetrahydrofolate + NAD+ <=> 5,10-Methylenetetrahydrofolate + Ammonia + CO2 + NADH + H+ (R01221, EC 1.4.1.27). Catalysed by glycine cleavage system P protein (glycine dehydrogenase) subunit 1: gcvP1; glycine cleavage system P protein (glycine dehydrogenase) subunit 2: gcvP2; dihydrolipoyl dehydrogenase: pdhD, LMOL312_1367; glycine cleavage system T protein (aminomethyltransferase): gcvT; glycine cleavage system H protein: gcvH (LMOL312_2384).

Citrate cycle, first carbon oxidation, oxaloacetate => 2-oxoglutarate (module M00010, complete in this genome)
(1) Oxaloacetate + Acetyl-CoA <=> Citrate. Citrate + CoA <=> Acetyl-CoA + H2O + Oxaloacetate (R00351, EC 2.3.3.1, 2.3.3.5). Catalysed by citrate synthase: citZ (LMOL312_1567).
(2) Citrate => Isocitrate. Citrate <=> cis-Aconitate + H2O (R01325, EC 4.2.1.3). Catalysed by aconitate hydratase: acnA (LMOL312_1643). Then: Isocitrate <=> cis-Aconitate + H2O (R01900, EC 4.2.1.3). Catalysed by aconitate hydratase: acnA. Alternatively: Citrate <=> Isocitrate (R01324, EC 4.2.1.3). Catalysed by aconitate hydratase: acnA.
(3) Isocitrate => 2-Oxoglutarate. Isocitrate + NADP+ <=> Oxalosuccinate + NADPH + H+ (R01899, EC 1.1.1.42). Catalysed by isocitrate dehydrogenase: citC (LMOL312_1566). Then: Oxalosuccinate <=> 2-Oxoglutarate + CO2 (R00268, EC 1.1.1.42). Catalysed by isocitrate dehydrogenase: citC. Alternatively: Isocitrate + NADP+ <=> 2-Oxoglutarate + CO2 + NADPH + H+ (R00267, EC 1.1.1.42). Catalysed by isocitrate dehydrogenase: citC.

Pyruvate oxidation, pyruvate => acetyl-CoA (module M00307, complete in this genome)
(1) Pyruvate + Thiamin diphosphate => 2-(alpha-Hydroxyethyl)thiamine diphosphate. Pyruvate + Thiamin diphosphate <=> 2-(alpha-Hydroxyethyl)thiamine diphosphate + CO2 (R00014, EC 1.2.4.1). Catalysed by pyruvate dehydrogenase E1 component subunit alpha: pdhA (LMOL312_1053); pyruvate dehydrogenase E1 component subunit beta: pdhB (LMOL312_1054).
(2) 2-(alpha-Hydroxyethyl)thiamine diphosphate + Enzyme N6-(lipoyl)lysine <=> [Dihydrolipoyllysine-residue acetyltransferase] S-acetyldihydrolipoyllysine + Thiamin diphosphate (R03270, EC 1.2.4.1). Catalysed by pyruvate dehydrogenase E1 component subunit alpha: pdhA; pyruvate dehydrogenase E1 component subunit beta: pdhB.
(3) [Dihydrolipoyllysine-residue acetyltransferase] S-acetyldihydrolipoyllysine => Acetyl-CoA + Enzyme N6-(dihydrolipoyl)lysine. Acetyl-CoA + Enzyme N6-(dihydrolipoyl)lysine <=> CoA + [Dihydrolipoyllysine-residue acetyltransferase] S-acetyldihydrolipoyllysine (R02569, EC 2.3.1.12). Catalysed by pyruvate dehydrogenase E2 component (dihydrolipoyllysine-residue acetyltransferase): pdhC (LMOL312_1055).
  Alternative to steps 1-3: Pyruvate => Acetyl-CoA. Pyruvate + CoA + NAD+ <=> Acetyl-CoA + CO2 + NADH + H+ (R00209, EC 1.2.1.104). Catalysed by pyruvate dehydrogenase E1 component subunit alpha: pdhA; pyruvate dehydrogenase E1 component subunit beta: pdhB; dihydrolipoyl dehydrogenase: pdhD, LMOL312_1367; pyruvate dehydrogenase E2 component (dihydrolipoyllysine-residue acetyltransferase): pdhC. Alternatively: 2 Reduced ferredoxin + Acetyl-CoA + CO2 + 2 H+ <=> 2 Oxidized ferredoxin + Pyruvate + CoA (R01196, EC 1.2.7.1). Catalysed by pyruvate-ferredoxin/flavodoxin oxidoreductase: LMOL312_0829. Alternatively: Pyruvate + CoA + Oxidized flavodoxin <=> Acetyl-CoA + CO2 + Reduced flavodoxin (R10866, EC 1.2.8.1). Catalysed by pyruvate-ferredoxin/flavodoxin oxidoreductase: LMOL312_0829.
(4) Enzyme N6-(dihydrolipoyl)lysine => Enzyme N6-(lipoyl)lysine. Enzyme N6-(dihydrolipoyl)lysine + NAD+ <=> Enzyme N6-(lipoyl)lysine + NADH + H+ (R07618, EC 1.8.1.4). Catalysed by dihydrolipoyl dehydrogenase: pdhD, LMOL312_1367.

Cysteine biosynthesis, serine => cysteine (module M00021, complete in this genome)
(1) L-Serine => O-Acetyl-L-serine. L-Serine + Acetyl-CoA <=> O-Acetyl-L-serine + CoA (R00586, EC 2.3.1.30). Catalysed by serine O-acetyltransferase: cysE (LMOL312_0236).
(2) O-Acetyl-L-serine + Hydrogen sulfide => L-Cysteine. O-Acetyl-L-serine + Hydrogen sulfide <=> L-Cysteine + Acetate (R00897, EC 2.5.1.47). Catalysed by cysteine synthase: cysK (LMOL312_0220).

Phosphate acetyltransferase-acetate kinase pathway, acetyl-CoA => acetate (module M00579, complete in this genome)
(1) Acetyl-CoA <=> Acetyl phosphate. Acetyl-CoA + Orthophosphate <=> CoA + Acetyl phosphate (R00230, EC 2.3.1.8). Catalysed by phosphate acetyltransferase: pta (LMOL312_2117).
(2) Acetyl phosphate <=> Acetate. ATP + Acetate <=> ADP + Acetyl phosphate (R00315, EC 2.7.2.1). Catalysed by acetate kinase: ackA-1 (LMOL312_1155), ackA-2 (LMOL312_1581).

Serine biosynthesis, glycerate-3P => serine (module M00020, partly present)
(1) 3-Phospho-D-glycerate => 3-Phosphonooxypyruvate. 3-Phospho-D-glycerate + NAD+ <=> 3-Phosphonooxypyruvate + NADH + H+ (R01513, EC 1.1.1.95). Catalysed by D-3-phosphoglycerate dehydrogenase / 2-oxoglutarate reductase: LMOL312_2789.
(2) 3-Phosphonooxypyruvate => O-Phospho-L-serine. O-Phospho-L-serine + 2-Oxoglutarate <=> 3-Phosphonooxypyruvate + L-Glutamate (R04173, EC 2.6.1.52). Catalysed by phosphoserine aminotransferase: serC (LMOL312_2790).
(3) O-Phospho-L-serine => L-Serine. Reaction R00582. No gene is listed for this step.

Further reactions
  Acetyl-CoA => Malonyl-CoA. ATP + Acetyl-CoA + HCO3- <=> ADP + Orthophosphate + Malonyl-CoA (R00742, EC 6.4.1.2). Catalysed by acetyl-CoA carboxylase, biotin carboxylase subunit: accC (LMOL312_1353); acetyl-CoA carboxylase carboxyl transferase subunit alpha: accA (LMOL312_1572); acetyl-CoA carboxylase carboxyl transferase subunit beta: accD (LMOL312_1573); acetyl-CoA carboxylase biotin carboxyl carrier protein: accB (LMOL312_1352).
  Fumarate <=> (S)-Malate. (S)-Malate <=> Fumarate + H2O (R01082, EC 4.2.1.2). Catalysed by fumarate hydratase, class II: fumC (LMOL312_2244).
  Acetoacetyl-CoA <=> Acetyl-CoA. 2 Acetyl-CoA <=> CoA + Acetoacetyl-CoA (R00238, EC 2.3.1.9). Catalysed by acetyl-CoA C-acetyltransferase: LMOL312_1412.
  D-Erythrose 4-phosphate + Glycerone phosphate => Sedoheptulose 1,7-bisphosphate. Sedoheptulose 1,7-bisphosphate <=> Glycerone phosphate + D-Erythrose 4-phosphate (R01829, EC 4.1.2.13). Catalysed by fructose-bisphosphate aldolase, class II: LMOL312_0358, LMOL312_2150, LMOL312_2151.
  Pyruvate => Phosphoenolpyruvate. ATP + Pyruvate + Orthophosphate <=> AMP + Phosphoenolpyruvate + Diphosphate (R00206, EC 2.7.9.1). Catalysed by pyruvate, orthophosphate dikinase: ppdK (LMOL312_1876).
  Pyruvate => Oxaloacetate. ATP + Pyruvate + HCO3- <=> ADP + Orthophosphate + Oxaloacetate (R00344, EC 6.4.1.1). Catalysed by pyruvate carboxylase: pycA (LMOL312_1069).
  Hydrogen peroxide => Oxygen. 2 Hydrogen peroxide <=> Oxygen + 2 H2O (R00009, EC 1.11.1.6). Catalysed by catalase: kat (LMOL312_2753).
  Glycine => L-Serine. 5,10-Methylenetetrahydrofolate + Glycine + H2O <=> Tetrahydrofolate + L-Serine (R00945, EC 2.1.2.1). Catalysed by glycine hydroxymethyltransferase: glyA (LMOL312_2499).
  (S)-Malate <=> Pyruvate. (S)-Malate + NAD+ <=> Pyruvate + CO2 + NADH + H+ (R00214, EC 1.1.1.38). Catalysed by malate dehydrogenase (oxaloacetate-decarboxylating): sfcA (LMOL312_1925).
  Acetate => Acetyl-CoA. ATP + Acetate + CoA <=> AMP + Diphosphate + Acetyl-CoA (R00235, EC 6.2.1.1). Catalysed by acetyl-CoA synthetase: acsA (LMOL312_2687).
  Formate + Tetrahydrofolate => 10-Formyltetrahydrofolate. Tetrahydrofolate + Formate + ATP <=> ADP + Orthophosphate + 10-Formyltetrahydrofolate (R00943, EC 6.3.4.3). Catalysed by formate--tetrahydrofolate ligase: fhs (LMOL312_1887).
  10-Formyltetrahydrofolate => 5,10-Methenyltetrahydrofolate. 5,10-Methenyltetrahydrofolate + H2O <=> 10-Formyltetrahydrofolate + H+ (R01655, EC 3.5.4.9). Catalysed by methylenetetrahydrofolate dehydrogenase (NADP+) / methenyltetrahydrofolate cyclohydrolase: folD (LMOL312_1356).
  5,10-Methenyltetrahydrofolate => 5,10-Methylenetetrahydrofolate. 5,10-Methylenetetrahydrofolate + NADP+ <=> 5,10-Methenyltetrahydrofolate + NADPH (R01220, EC 1.5.1.5). Catalysed by methylenetetrahydrofolate dehydrogenase (NADP+) / methenyltetrahydrofolate cyclohydrolase: folD.
  3-Oxopropanoate => Acetyl-CoA. 3-Oxopropanoate + CoA + NAD+ <=> Acetyl-CoA + CO2 + NADH + H+ (R00705, EC 1.2.1.18, 1.2.1.27). Catalysed by malonate-semialdehyde dehydrogenase (acetylating) / methylmalonate-semialdehyde dehydrogenase: iolA (LMOL312_0384).
  3-Oxopropanoate => Acetyl-CoA. 3-Oxopropanoate + CoA + NADP+ <=> Acetyl-CoA + CO2 + NADPH + H+ (R00706, EC 1.2.1.18). Catalysed by malonate-semialdehyde dehydrogenase (acetylating) / methylmalonate-semialdehyde dehydrogenase: iolA.
  D-Ribose 5-phosphate <=> 5-Phospho-alpha-D-ribose 1-diphosphate. ATP + D-Ribose 5-phosphate <=> AMP + 5-Phospho-alpha-D-ribose 1-diphosphate (R01049, EC 2.7.6.1). Catalysed by ribose-phosphate pyrophosphokinase: prs-1 (LMOL312_0197), prs-2 (LMOL312_0513).
  (Z)-But-2-ene-1,2,3-tricarboxylate <=> (2S,3R)-3-Hydroxybutane-1,2,3-tricarboxylate. (2S,3R)-3-Hydroxybutane-1,2,3-tricarboxylate <=> (Z)-But-2-ene-1,2,3-tricarboxylate + H2O (R04425, EC 4.2.1.99). Catalysed by aconitate hydratase A / 2-methylisocitrate dehydratase: acnA.
  2-Oxoglutarate => Succinyl-CoA. 2-Oxoglutarate + CoA + NAD+ <=> Succinyl-CoA + CO2 + NADH + H+ (R08549, EC 1.2.1.105). Catalysed by dihydrolipoyl dehydrogenase: pdhD, LMOL312_1367.
  alpha-D-Glucose 6-phosphate <=> beta-D-Fructose 6-phosphate (R02740, EC 5.3.1.9). Catalysed by glucose-6-phosphate isomerase: pgi.
  L-Serine => Ammonia + Pyruvate. L-Serine <=> Pyruvate + Ammonia (R00220, EC 4.3.1.17, 4.3.1.19). Catalysed by L-serine dehydratase: sdhA (LMOL312_1821), sdhB (LMOL312_1822); threonine dehydratase: ilvA (LMOL312_1994).
  Ammonia => Carbamoyl phosphate. ATP + Ammonia + HCO3- <=> ADP + Carbamoyl phosphate + H2O (R00150, EC 2.7.2.2). Catalysed by carbamate kinase: arcC (LMOL312_0047).
  Formate => CO2. Formate + NAD+ <=> H+ + CO2 + NADH (R00519, EC 1.17.1.9). Catalysed by formate dehydrogenase major subunit: fdhF (LMOL312_2545).
  D-Gluconic acid => 6-Phospho-D-gluconate. ATP + D-Gluconic acid <=> ADP + 6-Phospho-D-gluconate (R01737, EC 2.7.1.12). Catalysed by gluconokinase: gntK (LMOL312_2679).

Modules complete in this genome
  Cysteine biosynthesis, serine => cysteine (M00021)
  Citrate cycle, first carbon oxidation, oxaloacetate => 2-oxoglutarate (M00010)
  Glycolysis, core module involving three-carbon compounds (M00002)
  Pentose phosphate pathway (Pentose phosphate cycle) (M00004)
  PRPP biosynthesis, ribose-5P => PRPP (M00005)
  Pentose phosphate pathway, oxidative phase, glucose-6P => ribulose-5P (M00006)
  Glycolysis (Embden-Meyerhof pathway), glucose => pyruvate (M00001)
  Pentose phosphate pathway, non-oxidative phase, fructose-6P => ribose-5P (M00007)
  Glycine cleavage system (M00621)
  Phosphate acetyltransferase-acetate kinase pathway, acetyl-CoA => acetate (M00579)
  Pyruvate oxidation, pyruvate => acetyl-CoA (M00307)
